One subsystem of Gut microbiome atlas model msp_1033, a genome-scale metabolic model of [Clostridium] sp. CAG:273 (metagenomic species pangenome msp_1033): 5 reactions.
The model file names no subsystems; reactions are grouped by the subsystem or pathway that their identifiers have in BiGG, VMH, KEGG or MetaCyc, so a group may be only a fragment of its pathway.

reaction | equation | compartment | EC | gene rule | PMID
Tetrahydrofolate:L-glutamate gamma-ligase (ADP-forming) | ATP + L-Glutamate + Tetrahydrofolate -> ADP + Phosphate + H+ + THF-L-glutamate | cytosol | 6.3.2.17 | - | -
7,8-dihydropteroate:L-glutamate ligase (ADP-forming) | ATP + L-Glutamate + Dihydropteroate -> ADP + Phosphate + H+ + Dihydrofolate | cytosol | 6.3.2.12, 6.3.2.17 | - | -
ATP:2-amino-4-hydroxy-6-hydroxymethyl-7,8-dihydropteridine | ATP + 6-hydroxymethyl dihydropterin -> AMP + 2-Amino-4-hydroxy-6-hydroxymethyl-7-8-dihydropteridinediphosphate | cytosol | 2.7.6.3 | - | -
2-Amino-4-hydroxy-6-(erythro-1,2,3-trihydroxypropyl) | 7,8-Dihydroneopterin 3'-triphosphate <-> H+ + Triphosphate + 6-Pyruvoyltetrahydropterin | cytosol | 4.2.3.12 | - | -
2-Amino-4-hydroxy-6-(erythro-1,2,3-trihydroxypropyl) | 3 H2O + 7,8-Dihydroneopterin 3'-triphosphate -> 3 Phosphate + 3 H+ + Dihydroneopterin | cytosol | 3.1.3.1 | - | -

Subsystem: Folate biosynthesis